Model Exported from COBRA Toolbox (hongzhonglu/yeast_GEM_multi_omics_analysis): Transport [c, gm]
Organism: Saccharomyces cerevisiae S288C
6 reactions.

1. H2O transport, cytoplasm-Golgi membrane
   H2O (s_0803) <-> H2O (s_2994)  (cytoplasm)

2. phosphate transport, cytoplasm-Golgi membrane
   phosphate (s_1322) <-> phosphate (s_2995)  (cytoplasm)

3. H+ transport, cytoplasm-Golgi membrane
   H+ (s_0794) <-> H+ (s_3146)  (cytoplasm)

4. carbon dioxide transport, cytoplasm-Golgi membrane
   CO2 (s_0456) <-> CO2 (s_3147)  (cytoplasm)

5. ATP transport, cytoplasm-Golgi membrane
   ATP (s_0434) <-> ATP (s_3359)  (cytoplasm)

6. ADP transport, cytoplasm-Golgi membrane
   ADP (s_0394) <-> ADP (s_3360)  (cytoplasm)